A KEGG organism pathway
Organism: Bradyrhizobium canariense (Prokaryotes > Bacteria > Alphaproteobacteria > Bradyrhizobium)
Derived from the reference map by orthology, which does not show that the pathway is active here.

Reaction sequence 1:
1) Nitrate => Nitrite. Nitrite + Acceptor + H2O <=> Nitrate + Reduced acceptor (R00798, EC 1.7.99.-). Catalysed by assimilatory nitrate reductase catalytic subunit: BcanWSM471_13420; nitrate reductase (cytochrome): napA (BcanWSM471_30680); nitrate reductase (cytochrome), electron transfer subunit: BcanWSM471_30685.
2) Nitrite => Ammonia. Ammonia + 2 H2O + 6 Oxidized ferredoxin <=> Nitrite + 6 Reduced ferredoxin + 6 H+ (R00790, EC 1.7.7.1). Catalysed by ferredoxin-nitrite reductase: BcanWSM471_20680. Alternatively: Ammonia + 3 NAD+ + 2 H2O <=> Nitrite + 3 NADH + 3 H+ (R00787, EC 1.7.1.4). Catalysed by nitrite reductase [NAD(P)H] large subunit: BcanWSM471_13415. Alternatively: Ammonia + 3 NADP+ + 2 H2O <=> Nitrite + 3 NADPH + 3 H+ (R00789, EC 1.7.1.4). Catalysed by nitrite reductase [NAD(P)H] large subunit: BcanWSM471_13415.

Reaction sequence 2 (genes listed for only part of it):
1) Nitrate => Nitrite. Reaction R00798 (BcanWSM471_13420, napA, BcanWSM471_30685), as in step 1 of reaction sequence 1.
  Alternative to step 1: Nitrate => Nitrite. 2 Ferrocytochrome + Nitrate <=> 2 Ferricytochrome + Nitrite + H2O (R03071, EC 1.9.6.1). Catalysed by nitrate reductase (cytochrome): napA.
2) Nitrite => Nitric oxide. Nitric oxide + H2O + Ferricytochrome c <=> Nitrite + Ferrocytochrome c + H+ (R00783, EC 1.7.2.1). Catalysed by nitrite reductase (NO-forming): nirK (BcanWSM471_30900). Alternatively: Nitric oxide + H2O + Oxidized azurin <=> Nitrite + Reduced azurin + H+ (R00785, EC 1.7.2.1). Catalysed by nitrite reductase (NO-forming): nirK.
3) Nitric oxide => Nitrous oxide. 2 Nitric oxide + 2 Ferrocytochrome c + 2 H+ <=> Nitrous oxide + 2 Ferricytochrome c + H2O (R00294, EC 1.7.2.5). Catalysed by nitric oxide reductase subunit C: BcanWSM471_15360; nitric oxide reductase subunit B: BcanWSM471_15365.
4) Nitrous oxide => Nitrogen. Reaction R02804. No gene is listed for this step.

Further reactions:
  Nitrogen => Ammonia. 16 ATP + Nitrogen + 8 Reduced ferredoxin + 8 H+ + 16 H2O <=> 16 Orthophosphate + 16 ADP + 8 Oxidized ferredoxin + 2 Ammonia + Hydrogen (R05185, EC 1.18.6.1). Catalysed by nitrogenase molybdenum-iron protein alpha chain: nifD (BcanWSM471_06710); nitrogenase iron protein NifH: nifH (BcanWSM471_06820); nitrogenase molybdenum-iron protein beta chain: nifK (BcanWSM471_06715).

Name of this pathway: Nitrogen cycle - Bradyrhizobium canariense
KEGG pathway bcan01310
Class: Pathway map

Modules complete in this genome:
  Assimilatory nitrate reduction, nitrate => ammonia (M00531)
  Nitrogen fixation, nitrogen => ammonia (M00175)
